One subsystem of filtered-Reactions.tbl (DriesClose/Validation-PaRMMoSaHN), a genome-scale metabolic model of an organism or community that the file does not name: 13 reactions and 5 genes.

- NADP + 5-10-Methylenetetrahydrofolate ⇌ NADPH + 5-10-Methenyltetrahydrofolate in the cytosol. 5,10-methylenetetrahydrofolate:NADP+ oxidoreductase (EC 1.5.1.5), encoded by EABAIN_04590.
- H2O + 5-10-Methenyltetrahydrofolate ⇌ H+ + 10-Formyltetrahydrofolate in the cytosol. 5,10-Methenyltetrahydrofolate 5-hydrolase(decyclizing) (EC 3.5.4.9), encoded by EABAIN_04590.
- 5-10-Methylenetetrahydrofolate + dUMP → Dihydrofolate + dTMP in the cytosol. 5,10-Methylenetetrahydrofolate:dUMP C-methyltransferase (EC 2.1.1.45), encoded by EABAIN_07955.
- 5-10-Methylenetetrahydrofolate + dUMP + FMNH2 ⇌ H+ + FMN + Tetrahydrofolate + dTMP in the cytosol. TMDSf (EC 2.1.1.45), encoded by EABAIN_07955.
- NAD + Tetrahydrofolate ⇌ H+ + NADH + Dihydrofolate in the cytosol. 5,6,7,8-Tetrahydrofolate:NAD+ oxidoreductase (EC 1.5.1.3, 1.5.1.4), encoded by EABAIN_06130.
- NADP + Tetrahydrofolate ⇌ H+ + NADPH + Dihydrofolate in the cytosol. 5,6,7,8-Tetrahydrofolate:NADP+ oxidoreductase (EC 1.5.1.3, 1.5.1.4), encoded by EABAIN_06130.
- NAD + Dihydrofolate ⇌ H+ + NADH + Folate in the cytosol. Dihydrofolate:NAD+ oxidoreductase (EC 1.5.1.3, 1.5.1.4), encoded by EABAIN_06130.
- H+ + NADPH + Folate → NADP + Dihydrofolate in the cytosol. Dihydrofolate:NADP+ oxidoreductase (EC 1.5.1.3, 1.5.1.4), encoded by EABAIN_06130.
- 2 H+ + 2 NADPH + Folate → 2 NADP + Tetrahydrofolate in the cytosol. 5,6,7,8-tetrahydrofolate:NADP+ oxidoreductase (EC 1.5.1.3, 1.5.1.4), encoded by EABAIN_06130.
- ATP + Formate + Tetrahydrofolate → Phosphate + ADP + 10-Formyltetrahydrofolate in the cytosol. Formate:tetrahydrofolate ligase (ADP-forming) (EC 6.3.4.3), encoded by EABAIN_05345.
- H2O + Glycine + 5-10-Methylenetetrahydrofolate ⇌ L-Serine + Tetrahydrofolate in the cytosol. 5,10-Methylenetetrahydrofolate:glycine hydroxymethyltransferase (EC 2.1.2.1), encoded by EABAIN_03080.
- L-Serine + H4MPT → H2O + Glycine + 5,10-Methylenetetrahydromethanopterin in the cytosol. 5,10-methylenetetrahydromethanopterin:glycine hydroxymethyltransferase (EC 2.1.2.1), encoded by EABAIN_03080.
- 2 H+ + 2 NADH + Folate → 2 NAD + Tetrahydrofolate in the cytosol. 5,6,7,8-Tetrahydrofolate:NAD+ oxidoreductase (EC 1.5.1.3, 1.5.1.4), encoded by EABAIN_06130.

Subsystem: folate transformations II